xanthine and xanthosine salvage in an organism or community that the file does not name
Subsystem of iHol (Cecilio8422/iHol_GSMM), a genome-scale metabolic model of an organism or community that the file does not name. It holds 3 reactions and 1 gene.

1. GUANPRIBOSYLTRAN-RXN (GUANPRIBOSYLTRAN_RXN_L2R), EC 2.4.2.8
   guanine + 5-phospho-alpha-D-ribose 1-diphosphate => GMP + diphosphate  (cytosol)
   Genes: Rhimi1_1_225915

2. RXN0-5199 (RXN0_5199_R2L), EC 2.4.2.1
   guanine + alpha-D-ribose-1-phosphate => guanosine + phosphate  (cytosol)

3. GUANOSINEKIN-RXN (GUANOSINEKIN_RXN_L2R), EC 2.7.1.73
   ATP + guanosine => ADP + GMP + H+  (cytosol)